Gut microbiome atlas model msp_0512: Steroid hormone biosynthesis
Organism: [Firmicutes] bacterium CAG:321 (metagenomic species pangenome msp_0512)
4 reactions.
The model file names no subsystems; reactions are grouped by the subsystem or pathway that their identifiers have in BiGG, VMH, KEGG or MetaCyc, so a group may be only a fragment of its pathway.

1. 3beta-Hydroxyandrost-5-en-17-one 3-sulfate sulfohydrolase (rxn02444), EC 3.1.6.2
   H2O + Dehydroepiandrosterone sulfate => Sulfate + H+ + DHA  (cytosol)

2. Cholesterol-sulfate sulfohydrolase (rxn14180), EC 3.1.6.2
   Sulfate + Cholesterol <=> H2O + Cholesterol sulfate  (cytosol)

3. Pregnenolone-sulfate sulfohydrolase (rxn14238), EC 3.1.6.2
   Sulfate + Pregnenolone <=> H2O + Pregnenolone sulfate  (cytosol)

4. Estrone 3-sulfate sulfohydrolase (rxn02798), EC 3.1.6.1
   H2O + Estrone 3-sulfate => Sulfate + H+ + Estrone  (cytosol)